One subsystem of 645463.57 (emmamglass/PATHGENN), a genome-scale metabolic model of Clostridioides difficile R20291: 13 reactions and 21 genes.
The model file names no subsystems; reactions are grouped by the subsystem or pathway that their identifiers have in BiGG, VMH, KEGG or MetaCyc, so a group may be only a fragment of its pathway.
Identifiers like tpk:JO40_03860 are KEGG genes, often of other species, which seem to stand in for this genome's matching genes.

1. 4-imidazolone-5-propanoate amidohydrolase, EC 3.5.2.7
   4-Imidazolone-5-propanoate + H2O → N-Formimino-L-glutamate  (cytosol)
   Genes: tpk:JO40_03860 or abi:Aboo_1291

2. 5-Formiminotetrahydrofolate:L-glutamate N-formiminotransferase, EC 2.1.2.5
   5-Formiminotetrahydrofolate + L-Glutamate ⇌ Tetrahydrofolate + N-Formimino-L-glutamate  (cytosol)
   Genes: bbau:AEM51_01765

3. Phosphoribosyladenosine Triphosphate:Pyrophosphate Phosphoribosyltransferase, EC 2.4.2.17
   ATP + PRPP → Phosphoribosyl-ATP + PPi + H+  (cytosol)
   Genes: cdc:CD196_1419 or cdf:CD630_15480

4. Phosphoribosyl-Atp Pyrophosphatase, EC 3.6.1.31
   H2O + Phosphoribosyl-ATP → Phosphoribosyl-AMP + PPi + 2 H+  (cytosol)
   Genes: cdc:CD196_1426

5. 1-(5-phospho-D-ribosyl)-AMP 1,6-hydrolase, EC 3.5.4.19
   H2O + Phosphoribosyl-AMP ⇌ phosphoribosylformiminoaicar-phosphate  (cytosol)
   Genes: cdc:CD196_1426

6. 1-(5-Phosphoribosyl)-5-[(5-Phosphoribosylamino)Methylideneamino]Imidazole-4-Carboxamide Ketol-Isomerase, EC 5.3.1.16
   phosphoribosylformiminoaicar-phosphate ⇌ phosphoribulosylformimino-AICAR-phosphate  (cytosol)
   Genes: cdc:CD196_1424

7. GLUTAMIDOTRANS-RXN, EC 2.4.2.-, 4.1.3.-, 4.3.2.10
   L-Glutamine + phosphoribulosylformimino-AICAR-phosphate → D-erythro-imidazol-glycerol-phosphate + L-Glutamate + H+ + AICAR  (cytosol)
   Genes: cdc:CD196_1423 or cdc:CD196_1425

8. 5-Amino-2-oxopentanoate:2-oxoglutarate aminotransferase, EC 2.6.1.9
   imidazole acetol-phosphate + L-Glutamate ⇌ 2-Oxoglutarate + L-histidinol-phosphate  (cytosol)
   Genes: cdf:CD630_15490 or cdc:CD196_2064 or tep:TepRe1_2041

9. HISTIDPHOS-RXN, EC 3.1.3.15
   L-histidinol-phosphate + H2O → L-Histidinol + Phosphate  (cytosol)
   Genes: cdc:CD196_2054 or ert:EUR_24750 or cdc:CD196_0950 or cdc:CD196_0683 or pste:PSTEL_21570 or meku:HUW50_06775

10. Histidinol dehydrogenase, EC 1.1.1.23
   NAD + L-Histidinol ⇌ NADH + H+ + L-Histidinal  (cytosol)
   Genes: cdf:CD630_15820

11. Histidinal dehydrogenase, EC 1.1.1.23
   L-Histidinal + H2O + NAD ⇌ L-Histidine + NADH + 2 H+  (cytosol)
   Genes: cdf:CD630_15820

12. D-erythro-1-(Imidazol-4-yl)glycerol 3-phosphate hydro-lyase, EC 4.2.1.19
   D-erythro-imidazol-glycerol-phosphate → H2O + imidazole acetol-phosphate  (cytosol)
   Genes: cdc:CD196_1422

13. Imidazole acetaldehyde:NAD+ oxidoreductase, EC 1.2.1.3
   Imidazole acetaldehyde + H2O + NAD ⇌ 4-Imidazoleacetate + NADH + 2 H+  (cytosol)
   Genes: cdc:CD196_2070

Genes: cdc:CD196_1424, tpk:JO40_03860, abi:Aboo_1291, cdc:CD196_1419, cdf:CD630_15480, cdc:CD196_2054, ert:EUR_24750, cdc:CD196_0950, cdc:CD196_0683, pste:PSTEL_21570, meku:HUW50_06775, cdf:CD630_15490, cdc:CD196_2064, tep:TepRe1_2041, bbau:AEM51_01765, cdc:CD196_1423, cdc:CD196_1425, cdc:CD196_2070, cdc:CD196_1426, cdc:CD196_1422, cdf:CD630_15820

Subsystem: Histidine metabolism